One subsystem of EMBL GEMs Alistipes ihumii AP11, a genome-scale metabolic model of Alistipes ihumii AP11: 80 reactions and 32 genes.
The model file names no subsystems; reactions are grouped by the subsystem or pathway that their identifiers have in BiGG, VMH, KEGG or MetaCyc, so a group may be only a fragment of its pathway.

1. Adenylate kinase, EC 2.7.4.3
   AMP + ATP <-> 2 ADP  (cytosol)
   Genes: NQ491_RS02935 [WP_019244822_1]

2. Adentylate kinase (GTP), EC 2.7.4.4
   AMP + GTP <-> ADP + GDP  (cytosol)
   Genes: NQ491_RS02935 [WP_019244822_1] or gmk [WP_019244955_1]

3. ADPribose diphosphatase, EC 3.6.1.13
   ADPribose + H2O -> AMP + 2 H+ + Alpha-D-Ribose 5-phosphate  (cytosol)
   Genes: NQ491_RS08110 [WP_019246682_1]

4. Ap4A synthetase, EC 2.7.7
   2 ATP + H+ -> P1,P4-Bis(5'-adenosyl) tetraphosphate + Diphosphate  (cytosol)
   Genes: lysS [WP_019244682_1]

5. Ap4A hydrolase, EC 3.6.1.41
   P1,P4-Bis(5'-adenosyl) tetraphosphate + H2O -> 2 ADP + 2 H+  (cytosol)

6. ATP amine hydrolysis (spontaneous), EC 3.5.4.18
   ATP + H+ + H2O -> ITP + Ammonium  (cytosol)
   Genes: none (spontaneous)

7. Adentylate kinase (ITP)
   AMP + ITP <-> ADP + IDP  (cytosol)
   Genes: NQ491_RS02935 [WP_019244822_1]

8. Nucleoside-triphosphatase (ITP), EC 3.6.1.5
   H2O + ITP -> H+ + IDP + Phosphate  (cytosol)
   Genes: rsgA [WP_019246483_1]

9. Nucleoside triphosphate pyrophosphorylase (itp), EC 3.6.1.8
   H2O + ITP -> H+ + IMP + Diphosphate  (cytosol)
   Genes: rdgB [WP_019246091_1] or mazG [WP_034282606_1]

10. 5'-nucleotidase (IMP), EC 3.1.3.5
   H2O + IMP -> Inosine + Phosphate  (cytosol)
   Genes: surE [WP_074431121_1]

11. Insosine kinase, EC 2.7.1.73
   ATP + Inosine -> ADP + H+ + IMP  (cytosol)
   Genes: NQ491_RS06035 [WP_019246007_1]

12. Purine-nucleoside phosphorylase (Inosine), EC 2.4.2.15
   Inosine + Phosphate <-> Hypoxanthine + Alpha-D-Ribose 1-phosphate  (cytosol)
   Genes: NQ491_RS06790 [WP_019246173_1]

13. Hypoxanthine phosphoribosyltransferase (Hypoxanthine), EC 2.4.2.8
   Hypoxanthine + 5-Phospho-alpha-D-ribose 1-diphosphate -> IMP + Diphosphate  (cytosol)
   Genes: hpt [WP_019245123_1]

14. Purine-nucleoside phosphorylase (Deoxyinosine), EC 2.4.2.4
   Deoxyinosine + Phosphate <-> 2-Deoxy-D-ribose 1-phosphate + Hypoxanthine  (cytosol)
   Genes: NQ491_RS06790 [WP_019246173_1]

15. Purine-nucleoside phosphorylase (Deoxyadenosine), EC 2.4.2.1
   Deoxyadenosine + Phosphate <-> 2-Deoxy-D-ribose 1-phosphate + Adenine  (cytosol)
   Genes: NQ491_RS06790 [WP_019246173_1]

16. Purine-nucleoside phosphorylase (Deoxyguanosine), EC 2.4.2.4
   Deoxyguanosine + Phosphate <-> 2-Deoxy-D-ribose 1-phosphate + Guanine  (cytosol)
   Genes: NQ491_RS06790 [WP_019246173_1]

17. Guanine deaminase, EC 3.5.4.3
   Guanine + H+ + H2O -> Ammonium + Xanthine  (cytosol)
   Genes: NQ491_RS10740 [WP_019245545_1]

18. Purine-nucleoside phosphorylase (Xanthosine), EC 2.4.2.1
   Phosphate + Xanthosine <-> Alpha-D-Ribose 1-phosphate + Xanthine  (cytosol)
   Genes: NQ491_RS06790 [WP_019246173_1]

19. Purine-nucleoside phosphorylase (Adenosine), EC 2.4.2.1
   Adenosine + Phosphate <-> Adenine + Alpha-D-Ribose 1-phosphate  (cytosol)
   Genes: NQ491_RS06790 [WP_019246173_1]

20. Purine-nucleoside phosphorylase (Guanosine), EC 2.4.2.15
   Guanosine + Phosphate <-> Guanine + Alpha-D-Ribose 1-phosphate  (cytosol)
   Genes: NQ491_RS06790 [WP_019246173_1]

21. Guanine phosphoribosyltransferase, EC 2.4.2.8
   Guanine + 5-Phospho-alpha-D-ribose 1-diphosphate -> GMP + Diphosphate  (cytosol)
   Genes: hpt [WP_019245123_1]

22. Guanylate kinase (GMP:ATP), EC 2.7.4.8
   ATP + GMP <-> ADP + GDP  (cytosol)
   Genes: gmk [WP_019244955_1]

23. 5'-nucleotidase (GMP), EC 3.1.3.5
   GMP + H2O -> Guanosine + Phosphate  (cytosol)
   Genes: surE [WP_074431121_1]

24. Guanosine kinase, EC 2.7.1.73
   ATP + Guanosine -> ADP + GMP + H+  (cytosol)
   Genes: NQ491_RS06035 [WP_019246007_1]

25. Pyrimidine-nucleoside phosphorylase (uracil), EC 2.4.2.3
   Phosphate + Uridine <-> Alpha-D-Ribose 1-phosphate + Uracil  (cytosol)
   Genes: WP_019244709.1

26. Uracil phosphoribosyltransferase, EC 2.4.2.9
   5-Phospho-alpha-D-ribose 1-diphosphate + Uracil -> Diphosphate + UMP  (cytosol)
   Genes: upp [WP_019246709_1]

27. 5'-nucleotidase (UMP), EC 3.1.3.5
   H2O + UMP -> Phosphate + Uridine  (cytosol)
   Genes: WP_019246825.1 or surE [WP_074431121_1]

28. Uridine kinase  ATPUridine, EC 2.7.1.48
   ATP + Uridine -> ADP + H+ + UMP  (cytosol)
   Genes: NQ491_RS09900 [WP_026089615_1]

29. UMP kinase, EC 2.7.4.4
   ATP + UMP <-> ADP + UDP  (cytosol)
   Genes: cmk [WP_019246667_1] or pyrH [WP_019246704_1]

30. Uridine kinase (GTP:Uridine), EC 2.7.1.48
   GTP + Uridine -> GDP + H+ + UMP  (cytosol)
   Genes: NQ491_RS09900 [WP_026089615_1]

31. Xanthine phosphoribosyltransferase, EC 2.4.2.8
   5-Phospho-alpha-D-ribose 1-diphosphate + Xanthine -> Diphosphate + Xanthosine 5'-phosphate  (cytosol)
   Genes: xpt [WP_026089592_1]

32. 5'-nucleotidase (XMP), EC 3.1.3.5
   H2O + Xanthosine 5'-phosphate -> Phosphate + Xanthosine  (cytosol)
   Genes: surE [WP_074431121_1]

33. Cytosine deaminase, EC 3.5.4.1
   Cytosine + H+ + H2O -> Ammonium + Uracil  (cytosol)
   Genes: NQ491_RS11095 [WP_019245469_1]

34. Cytidylate kinase (CMP), EC 2.7.4.25
   ATP + CMP <-> ADP + CDP  (cytosol)
   Genes: cmk [WP_019246667_1]

35. Ribonucleoside-diphosphate reductase (CDP), EC 1.17.4.1
   CDP + Reduced thioredoxin -> DCDP + H2O + Oxidized thioredoxin  (cytosol)
   Genes: NQ491_RS06920 [WP_019246201_1] or trxA [WP_026089728_1]

36. Cytidylate kinase (dCMP), EC 2.7.4.25
   ATP + DCMP <-> ADP + DCDP  (cytosol)
   Genes: cmk [WP_019246667_1]

37. GTP amine hydrolysis (spontaneous)
   GTP + H+ + H2O -> Ammonium + XTP  (cytosol)
   Genes: none (spontaneous)

38. Nucleoside triphosphate pyrophosphorylase (xtp), EC 3.6.1.66
   H2O + XTP -> H+ + Diphosphate + Xanthosine 5'-phosphate  (cytosol)
   Genes: rdgB [WP_019246091_1]

39. Nucleoside-diphosphate kinase (ATP:UDP), EC 2.7.4.6
   ATP + UDP <-> ADP + UTP  (cytosol)

40. Nucleoside triphosphate pyrophosphorylase (utp), EC 3.6.1.8
   H2O + UTP -> H+ + Diphosphate + UMP  (cytosol)
   Genes: mazG [WP_034282606_1]

41. Ribonucleoside triphosphate reductase  UTP, EC 1.17.4.2
   Reduced thioredoxin + UTP -> DUTP + H2O + Oxidized thioredoxin  (cytosol)
   Genes: nrdD [WP_019246021_1] or NQ491_RS07945 [WP_019246712_1]

42. DUTP diphosphatase, EC 3.6.1.23
   DUTP + H2O -> DUMP + H+ + Diphosphate  (cytosol)
   Genes: dut [WP_026089783_1]

43. 5'-nucleotidase (dUMP), EC 3.1.3.89
   DUMP + H2O -> Deoxyuridine + Phosphate  (cytosol)
   Genes: WP_019246825.1 or surE [WP_074431121_1]

44. Deoxyuridine kinase (ATP:Deoxyuridine), EC 2.7.1.21
   ATP + Deoxyuridine -> ADP + DUMP + H+  (cytosol)
   Genes: NQ491_RS05185 [WP_026089750_1]

45. Thymidylate synthase, EC 2.1.1.45
   DUMP + 5,10-Methylenetetrahydrofolate -> 7,8-Dihydrofolate + DTMP  (cytosol)
   Genes: NQ491_RS08735 [WP_019246877_1]

46. DTMP kinase, EC 2.7.4.9
   ATP + DTMP <-> ADP + DTDP  (cytosol)
   Genes: NQ491_RS05160 [WP_026089749_1]

47. Nucleoside-diphosphate kinase (ATP:dTDP), EC 2.7.4.6
   ATP + DTDP <-> ADP + DTTP  (cytosol)

48. Nucleoside triphosphate pyrophosphorylase (dttp), EC 3.6.1.19
   DTTP + H2O -> DTMP + H+ + Diphosphate  (cytosol)
   Genes: mazG [WP_034282606_1]

49. 5'-nucleotidase (dTMP), EC 3.1.3.89
   DTMP + H2O -> Phosphate + Thymidine  (cytosol)
   Genes: WP_019246825.1 or surE [WP_074431121_1]

50. Thymidine kinase (ATP:thymidine), EC 2.7.1.21
   ATP + Thymidine -> ADP + DTMP + H+  (cytosol)
   Genes: NQ491_RS05185 [WP_026089750_1]

51. Uridylate kinase (dUMP), EC 2.7.4.9
   ATP + DUMP <-> ADP + DUDP  (cytosol)
   Genes: cmk [WP_019246667_1] or pyrH [WP_019246704_1]

52. Nicotinate-nucleotide adenylyltransferase, EC 2.7.7.18
   ATP + H+ + Nicotinate D-ribonucleotide <-> Deamino-NAD+ + Diphosphate  (cytosol)
   Genes: nadD [WP_019244954_1]

53. 5'-nucleotidase (CMP), EC 3.1.3.91
   CMP + H2O -> Cytidine + Phosphate  (cytosol)
   Genes: surE [WP_074431121_1]

54. Cytidine deaminase, EC 3.5.4.5
   Cytidine + H+ + H2O -> Ammonium + Uridine  (cytosol)
   Genes: NQ491_RS00385 [WP_019245352_1]

55. Cytidine kinase (GTP), EC 2.7.1.48
   Cytidine + GTP -> CMP + GDP + H+  (cytosol)
   Genes: NQ491_RS09900 [WP_026089615_1]

56. 5'-nucleotidase (AMP), EC 3.1.3.5
   AMP + H2O -> Adenosine + Phosphate  (cytosol)
   Genes: surE [WP_074431121_1]

57. Adenosine kinase, EC 2.7.1.74
   Adenosine + ATP -> ADP + AMP + H+  (cytosol)
   Genes: NQ491_RS02935 [WP_019244822_1] or NQ491_RS06960 [WP_019246211_1]

58. Nucleoside-triphosphatase (GTP), EC 3.6.5.6
   GTP + H2O -> GDP + H+ + Phosphate  (cytosol)
   Genes: rsgA [WP_019246483_1]

59. Nucleoside-triphosphatase (CTP), EC 3.6.1.5
   CTP + H2O -> CDP + H+ + Phosphate  (cytosol)
   Genes: rsgA [WP_019246483_1]

60. Nucleoside triphosphate pyrophosphorylase (gtp), EC 3.6.1.8
   GTP + H2O -> GMP + H+ + Diphosphate  (cytosol)
   Genes: mazG [WP_034282606_1]

61. Nucleoside triphosphate pyrophosphorylase (ctp), EC 3.6.1.8
   CTP + H2O -> CMP + H+ + Diphosphate  (cytosol)
   Genes: mazG [WP_034282606_1]

62. Nucleoside triphosphate pyrophosphorylase (atp), EC 3.6.1.8
   ATP + H2O -> AMP + H+ + Diphosphate  (cytosol)
   Genes: mazG [WP_034282606_1]

63. Ribonucleoside-diphosphate reductase (ADP), EC 1.17.4.1
   ADP + Reduced thioredoxin -> DADP + H2O + Oxidized thioredoxin  (cytosol)
   Genes: NQ491_RS06920 [WP_019246201_1] or trxA [WP_026089728_1]

64. Deoxyadenylate kinase, EC 2.7.4.3
   ATP + DAMP <-> ADP + DADP  (cytosol)
   Genes: NQ491_RS02935 [WP_019244822_1] or NQ491_RS01630 [WP_019245094_1]

65. Ribonucleoside-diphosphate reductase (GDP), EC 1.17.4.1
   GDP + Reduced thioredoxin -> DGDP + H2O + Oxidized thioredoxin  (cytosol)
   Genes: NQ491_RS06920 [WP_019246201_1] or trxA [WP_026089728_1]

66. Deoxyguanylate kinase (dGMP:ATP), EC 2.7.4.8
   ATP + DGMP <-> ADP + DGDP  (cytosol)
   Genes: gmk [WP_019244955_1]

67. Ribonucleoside-diphosphate reductase (UDP), EC 1.17.4.1
   Reduced thioredoxin + UDP -> DUDP + H2O + Oxidized thioredoxin  (cytosol)
   Genes: NQ491_RS06920 [WP_019246201_1] or trxA [WP_026089728_1]

68. Ribonucleoside triphosphate reductase  ATP, EC 1.17.4.2
   ATP + Reduced thioredoxin -> DATP + H2O + Oxidized thioredoxin  (cytosol)
   Genes: nrdD [WP_019246021_1] or NQ491_RS07945 [WP_019246712_1]

69. DATP amine hydrolysis (spontaneous)
   DATP + H+ + H2O -> DITP + Ammonium  (cytosol)
   Genes: none (spontaneous)

70. Nucleoside triphosphate pyrophosphorylase (ditp), EC 3.6.1.66
   DITP + H2O -> DIMP + H+ + Diphosphate  (cytosol)
   Genes: rdgB [WP_019246091_1] or mazG [WP_034282606_1]

71. 5'-nucleotidase (dIMP)
   DIMP + H2O -> Deoxyinosine + Phosphate  (cytosol)
   Genes: surE [WP_074431121_1]

72. Nucleoside triphosphate pyrophosphorylase (datp), EC 3.6.1.19
   DATP + H2O -> DAMP + H+ + Diphosphate  (cytosol)
   Genes: mazG [WP_034282606_1]

73. 5'-nucleotidase (dAMP), EC 3.1.3.89
   DAMP + H2O -> Deoxyadenosine + Phosphate  (cytosol)
   Genes: surE [WP_074431121_1]

74. Ribonucleoside triphosphate reductase  GTP, EC 1.17.4.2
   GTP + Reduced thioredoxin -> DGTP + H2O + Oxidized thioredoxin  (cytosol)
   Genes: nrdD [WP_019246021_1] or NQ491_RS07945 [WP_019246712_1]

75. Nucleoside triphosphate pyrophosphorylase (dgtp), EC 3.6.1.19
   DGTP + H2O -> DGMP + H+ + Diphosphate  (cytosol)
   Genes: mazG [WP_034282606_1]

76. 5'-nucleotidase (dGMP), EC 3.1.3.89
   DGMP + H2O -> Deoxyguanosine + Phosphate  (cytosol)
   Genes: surE [WP_074431121_1]

77. Ribonucleoside triphosphate reductase  CTP, EC 1.17.4.2
   CTP + Reduced thioredoxin -> DCTP + H2O + Oxidized thioredoxin  (cytosol)
   Genes: nrdD [WP_019246021_1] or NQ491_RS07945 [WP_019246712_1]

78. Nucleoside triphosphate pyrophosphorylase (dctp), EC 3.6.1.65
   DCTP + H2O -> DCMP + H+ + Diphosphate  (cytosol)
   Genes: mazG [WP_034282606_1]

79. 5'-nucleotidase (dCMP), EC 3.1.3.89
   DCMP + H2O -> Deoxycytidine + Phosphate  (cytosol)
   Genes: surE [WP_074431121_1]

80. Deoxycytidine deaminase, EC 3.5.4.5
   Deoxycytidine + H+ + H2O -> Deoxyuridine + Ammonium  (cytosol)
   Genes: NQ491_RS00385 [WP_019245352_1]

Genes: NQ491_RS02935, gmk, NQ491_RS06960, NQ491_RS08110, lysS, NQ491_RS11095, NQ491_RS00385, NQ491_RS09900, cmk, NQ491_RS01630, NQ491_RS05160, NQ491_RS05185, dut, NQ491_RS06035, NQ491_RS10740, hpt, nadD, WP_019246825.1, surE, rsgA, mazG, rdgB, NQ491_RS06790, WP_019244709.1, NQ491_RS06920, trxA, nrdD, NQ491_RS07945, NQ491_RS08735, pyrH, upp, xpt

Subsystem: Nucleotide Salvage Pathway